One subsystem of 1261061.4 (emmamglass/Gardnerella_Pangenome), a genome-scale metabolic model of Gardnerella pickettii JCP7719: 13 reactions and 18 genes.
The model file names no subsystems; reactions are grouped by the subsystem or pathway that their identifiers have in BiGG, VMH, KEGG or MetaCyc, so a group may be only a fragment of its pathway.
Gene identifiers with a prefix, such as gvh:HMPREF9231_0377, appear to be sequence matches in KEGG and can belong to other species.

1. Ribokinase, EC 2.7.1.15
   ATP + D-Ribose <=> ADP + H+ + ribose-5-phosphate  (cytosol)
   Genes: gvh:HMPREF9231_0377 or acac:EYQ97_09265 or hbo:Hbor_09670

2. 5-phosphoribose isomerase, EC 5.3.1.6
   ribose-5-phosphate <=> D-Ribulose5-phosphate  (cytosol)
   Genes: gvh:HMPREF9231_1170

3. Phosphogluconate Dehydrogenase (Decarboxylating), EC 1.1.1.351, 1.1.1.44
   NADP + 6-Phospho-D-gluconate <=> D-Ribulose5-phosphate + NADPH + CO2  (cytosol)
   Genes: gvg:HMPREF0421_21329 or gvg:HMPREF0421_20299 or snu:SPNA45_01674

4. Erythrose-4-Phosphate Epimerase, EC 5.1.3.1
   D-Ribulose5-phosphate <=> D-Xylulose5-phosphate  (cytosol)
   Genes: gvh:HMPREF9231_0758

5. Transketolase, EC 2.2.1.1
   D-Xylulose5-phosphate + alpha-D-Ribose 5-phosphate <=> Glyceraldehyde3-phosphate + Sedoheptulose7-phosphate  (cytosol)
   Genes: apv:Apar_0129 or gva:HMPREF0424_0902

6. D-Fructose 6-phosphate:D-glyceraldehyde-3-phosphate glycolaldehyde transferase, EC 2.2.1.1
   D-Xylulose5-phosphate + D-Erythrose4-phosphate <=> Glyceraldehyde3-phosphate + 6-O-phosphonato-beta-D-fructofuranose  (cytosol)
   Genes: apv:Apar_0129 or gva:HMPREF0424_0902

7. Transaldolase, EC 2.2.1.2
   Glyceraldehyde3-phosphate + Sedoheptulose7-phosphate <=> D-fructose-6-phosphate + D-Erythrose4-phosphate  (cytosol)
   Genes: gvg:HMPREF0421_20790

8. 5-phosphoribose pyrophosphorylase, EC 2.7.6.1
   ATP + ribose-5-phosphate <=> AMP + H+ + PRPP  (cytosol)
   Genes: gvh:HMPREF9231_0378 or gvh:HMPREF9231_0708

9. Deoxyribokinase, EC 2.7.1.15
   deoxyribose-5-phosphate + ADP + H+ <=> Thyminose + ATP  (cytosol)
   Genes: gvh:HMPREF9231_0377 or acac:EYQ97_09265 or hbo:Hbor_09670

10. 6-phosphoglucose dehydrogenase, EC 1.1.1.49
   NADP + beta-D-Glucose 6-phosphate <=> NADPH + H+ + 6-phospho-D-glucono-1-5-lactone  (cytosol)
   Genes: gvg:HMPREF0421_21326

11. 6-Phosphogluconolactonase, EC 3.1.1.31
   6-phospho-D-glucono-1-5-lactone + H2O <=> 6-Phospho-D-gluconate + H+  (cytosol)
   Genes: gvg:HMPREF0421_21328

12. Gluconokinase, EC 2.7.1.12
   GLCN + ATP <=> ADP + H+ + 6-Phospho-D-gluconate  (cytosol)
   Genes: gvg:HMPREF0421_20297

13. Phosphoglucomutase, EC 5.4.2.2, 5.4.2.7
   Ribose 1-phosphate <=> alpha-D-Ribose 5-phosphate  (cytosol)
   Genes: gvg:HMPREF0421_20388 or stur:STURON_00823

Genes: apv:Apar_0129, gva:HMPREF0424_0902, gvg:HMPREF0421_21328, gvh:HMPREF9231_0377, acac:EYQ97_09265, hbo:Hbor_09670, gvg:HMPREF0421_21329, gvg:HMPREF0421_20299, snu:SPNA45_01674, gvh:HMPREF9231_1170, gvh:HMPREF9231_0378, gvh:HMPREF9231_0708, gvg:HMPREF0421_21326, gvg:HMPREF0421_20297, gvh:HMPREF9231_0758, gvg:HMPREF0421_20790, gvg:HMPREF0421_20388, stur:STURON_00823

Subsystem: Pentose phosphate pathway